A KEGG organism pathway
Organism: Corynebacterium diphtheriae NCTC 13129 (Prokaryotes > Bacteria > Actinomycetota > Corynebacterium)
Genes are placed on KEGG's reference pathway by orthology. The organism may not use every step.

[Reaction sequence 1]
1. D-Fructose 6-phosphate <=> D-Mannose 6-phosphate. D-Mannose 6-phosphate <=> D-Fructose 6-phosphate (R00772, EC 5.3.1.8). Catalysed by mannose-6-phosphate isomerase: DIP0689.
2. D-Mannose 6-phosphate <=> D-Mannose 1-phosphate (R01818, EC 5.4.2.8). Catalysed by phosphomannomutase: DIP0687, DIP0274.
3. D-Mannose 1-phosphate => GDP-mannose. GTP + D-Mannose 1-phosphate <=> Diphosphate + GDP-mannose (R00885, EC 2.7.7.13). Catalysed by mannose-1-phosphate guanylyltransferase: DIP0682.

[Further reactions]
* D-Fructose 6-phosphate => D-Fructose 1,6-bisphosphate. ATP + D-Fructose 6-phosphate <=> ADP + D-Fructose 1,6-bisphosphate (R00756, EC 2.7.1.11). Catalysed by ATP-dependent phosphofructokinase / diphosphate-dependent phosphofructokinase: pfkA (DIP1088).
* D-Fructose 1,6-bisphosphate => D-Fructose 6-phosphate. D-Fructose 1,6-bisphosphate + H2O <=> D-Fructose 6-phosphate + Orthophosphate (R00762, EC 3.1.3.11). Catalysed by fructose-1,6-bisphosphatase II: DIP0939.
* D-Fructose 6-phosphate <=> D-Fructose 1,6-bisphosphate. Diphosphate + D-Fructose 6-phosphate <=> Orthophosphate + D-Fructose 1,6-bisphosphate (R00764, EC 2.7.1.90). Catalysed by ATP-dependent phosphofructokinase / diphosphate-dependent phosphofructokinase: pfkA.
* D-Fructose 1,6-bisphosphate <=> D-Glyceraldehyde 3-phosphate. D-Fructose 1,6-bisphosphate <=> Glycerone phosphate + D-Glyceraldehyde 3-phosphate (R01068, EC 4.1.2.13). Catalysed by fructose-bisphosphate aldolase, class II: fba (DIP2094).
* D-Glyceraldehyde 3-phosphate <=> Glycerone phosphate (R01015, EC 5.3.1.1). Catalysed by triosephosphate isomerase (TIM): tpiA (DIP1308).
* D-Fructose 1-phosphate <=> Glycerone phosphate + D-Glyceraldehyde (R02568, EC 4.1.2.13). Catalysed by fructose-bisphosphate aldolase, class II: fba.
* D-Fructose 1-phosphate => D-Fructose 1,6-bisphosphate. ATP + D-Fructose 1-phosphate <=> ADP + D-Fructose 1,6-bisphosphate (R13203, EC 2.7.1.56). Catalysed by 1-phosphofructokinase: DIP1430.
* D-Allose 6-phosphate <=> D-Allulose 6-phosphate (R09030, EC 5.3.1.6). Catalysed by ribose 5-phosphate isomerase B: DIP1796.

The pathway described above: Fructose and mannose metabolism - Corynebacterium diphtheriae NCTC 13129
KEGG pathway cdi00051
Class: Metabolism > Carbohydrate metabolism

[Modules complete in this genome]
* GDP-Man biosynthesis, Fru-6P => GDP-Man (M01000)
